adenosine ribonucleotides de novo biosynthesis in an organism or community that the file does not name
Subsystem of filtered-Reactions.tbl (DriesClose/Validation-PaRMMoSaHN), a genome-scale metabolic model of an organism or community that the file does not name. It holds 5 reactions and 2 genes.

1. ATP:AMP phosphotransferase, EC 2.7.4.3
   H+ + ATP + AMP <-> 2 ADP  (cytosol)
   Genes: OCPOBL_24870

2. IMP:L-aspartate ligase (GDP-forming), EC 6.3.4.4
   GTP + L-Aspartate + IMP -> 2 H+ + Phosphate + GDP + Adenylosuccinate  (cytosol)
   Genes: OCPOBL_25790

3. N6-(1,2-dicarboxyethyl)AMP AMP-lyase (fumarate-forming), EC 4.3.2.2
   Adenylosuccinate <-> AMP + Fumarate  (cytosol)

4. 1-(5'-Phosphoribosyl)-5-amino-4-(N-succinocarboxamide)-imidazole AMP-lyase, EC 4.3.2.2
   SAICAR <-> H+ + Fumarate + AICAR  (cytosol)

5. ATP:dAMP phosphotransferase, EC 2.7.4.3
   H+ + ATP + dAMP <-> ADP + dADP  (cytosol)
   Genes: OCPOBL_24870

Genes: OCPOBL_24870, OCPOBL_25790